CoA Catabolism in an organism or community that the file does not name
Subsystem of Skeletal Muscle ['T3(81360)'] (ACabbia/tissueModels-distance), a genome-scale metabolic model of an organism or community that the file does not name. It holds 3 reactions and 8 genes.
The model file names no subsystems; reactions are grouped by the subsystem or pathway that their identifiers have in BiGG, VMH, KEGG or MetaCyc, so a group may be only a fragment of its pathway.

1. lysosomal acid phosphorylase (CoA)
   coenzyme A(4-) + H2O -> 3'-dephospho-CoA(2-) + phosphate  (lysosome)
   Genes: HGNC:123 or HGNC:124 or HGNC:125 or HGNC:29609

2. ATP:pantothenate 4-phosphotransferase Pantothenate and CoA biosynthesis EC:2.7.1.33
   N-[(R)-pantothenoyl]-L-cysteinate + ATP(4-) <-> N-[(R)-4-phosphonatopantothenoyl]-L-cysteinate(3-) + ADP(3-) + H+  (cytoplasm)
   Genes: HGNC:15894 or HGNC:19365 or HGNC:19366 or HGNC:8598

3. ATP:pantothenate 4-phosphotransferase Pantothenate and CoA biosynthesis EC:2.7.1.33
   N-[(R)-pantothenoyl]-L-cysteinate + ATP(4-) <-> N-[(R)-4-phosphonatopantothenoyl]-L-cysteinate(3-) + ADP(3-) + H+  (mitochondrion)
   Genes: HGNC:15894 or HGNC:19365 or HGNC:19366 or HGNC:8598